Glycerophospholipid metabolism in Homo sapiens
Subsystem of blankName (saracardoso/Metabolic_Models), a genome-scale metabolic model of Homo sapiens. It holds 94 reactions and 109 genes.

1. MAR00448, EC 2.7.1.30
   ATP + glycerol => ADP + H+ + sn-glycerol-3-phosphate  (mitochondria)
   Genes: GK5 or GK2 or GK or GK3
   Evidence: PMID 6316940

2. MAR00579, EC 2.3.1.15
   sn-glycerol-3-phosphate + acyl-CoA pool => CoA + 1-acylglycerol-3P pool  (mitochondria)
   Genes: GPAM or GPAT3 or GPAT4 or GPAT2
   Evidence: PMID 12573444, 17170135, 17389595

3. MAR00580, EC 2.3.1.51
   1-acylglycerol-3P pool + acyl-CoA pool => CoA + phosphatidate-CL pool  (mitochondria)
   Genes: ABHD5 or AGPAT4 or MBOAT2 or AGPAT5 or AGPAT3 or AGPAT2 or MBOAT1 or LCLAT1 or AGPAT1
   Evidence: PMID 16620771

4. MAR00581, EC 2.7.7.41
   CTP + H+ + phosphatidate-CL pool => CDP-diacylglycerol-CL pool + PPi  (mitochondria)
   Genes: CDS2 or CDS1
   Evidence: PMID 1330695, 9115637

5. MAR00582, EC 2.7.8.5
   CDP-diacylglycerol-CL pool + sn-glycerol-3-phosphate => CMP + H+ + PGP-CL pool  (mitochondria)
   Genes: PGS1
   Evidence: PMID 10799718, 12531542, 566612

6. MAR00584, EC 3.1.3.27
   H2O + PGP-CL pool => PG-CL pool + Pi  (mitochondria)
   Evidence: PMID 10799718, 12531542, 566612 Closed in the default model.

7. MAR00586, EC 2.7.8.-
   CDP-diacylglycerol-CL pool + PG-CL pool => CL pool + CMP + H+  (mitochondria)
   Genes: CRLS1
   Evidence: PMID 10799718, 12531542, 1550861, 566612, 7833797

8. MAR00481, EC 1.1.1.8
   DHAP + H+ + NADH => NAD+ + sn-glycerol-3-phosphate  (peroxisome)
   Genes: GPD1L or GPD1
   Evidence: PMID 17045662, 7772607 Closed in the default model.

9. MAR00589, EC 2.3.1.51
   1-acylglycerol-3P pool + acyl-CoA pool => CoA + phosphatidate-LD-PC pool  (cytosol)
   Genes: ABHD5 or AGPAT4 or MBOAT2 or AGPAT5 or AGPAT3 or AGPAT2 or MBOAT1 or LCLAT1 or AGPAT1
   Evidence: PMID 16620771 Closed in the default model.

10. MAR00597, EC 3.1.3.4
   H2O + phosphatidate-LD-PC pool => 1,2-diacylglycerol-LD-PC pool + Pi  (cytosol)
   Genes: PLPP1 or LPIN2 or PLPPR2 or PLPPR4 or PLPPR3 or LPIN3 or LPIN1 or PLPP2 or PLPP5 or PLPP3 or PLPP4
   Evidence: PMID 8403799, 9370313

11. MAR00625, EC 2.7.8.2
   1,2-diacylglycerol-LD-PC pool + CDP-choline => CMP + H+ + PC-LD pool  (cytosol)
   Genes: CHPT1 or CEPT1
   Evidence: PMID 3029085, 6295501

12. MAR00623, EC 2.7.8.29
   PC-LD pool + serine => choline + PS-LD pool  (cytosol)
   Genes: PTDSS1
   Evidence: PMID 10718344, 10600531

13. MAR00636, EC 2.7.1.32
   ATP + choline => ADP + H+ + phosphocholine  (cytosol)
   Genes: CHKB or CHKA
   Evidence: PMID 11964179, 1618328, 199433, 9370318

14. MAR00638, EC 2.7.7.15
   CTP + H+ + phosphocholine => CDP-choline + PPi  (cytosol)
   Genes: PCYT1B or PCYT1A
   Evidence: PMID 10480912, 2557076, 8385107, 9593753

15. MAR00468, EC 2.7.8.2
   1,2-diacylglycerol-bile-PC pool + CDP-choline => bile-PC pool + CMP + H+  (cytosol)
   Genes: CHPT1 or CEPT1
   Evidence: PMID 3029085, 6295501

16. MAR08424, EC 3.1.3.75
   H2O + phosphocholine => choline + Pi  (cytosol)
   Genes: PHOSPHO1 Closed in the default model.

17. MAR00640, EC 2.3.1.6
   acetyl-CoA + choline => acetylcholine + CoA  (cytosol)
   Genes: CHAT Closed in the default model.

18. MAR00641, EC 3.1.1.7, 3.1.1.8
   acetylcholine + H2O => acetate + choline + H+  (cytosol)
   Genes: ACHE or BCHE Closed in the default model.

19. MAR00627, EC 4.1.1.65
   H+ + PS-LD pool => CO2 + PE-LD pool  (cytosol)
   Genes: PISD

20. MAR00622, EC 2.7.8.29
   PE-LD pool + serine => ethanolamine + PS-LD pool  (cytosol)
   Genes: PTDSS2
   Evidence: PMID 15052332 Closed in the default model.

21. MAR00647, EC 4.3.1.7
   ethanolamine => acetaldehyde + H+ + NH3  (cytosol) Closed in the default model.

22. MAR00648, EC 2.7.1.82
   ATP + ethanolamine => ADP + ethanolamine-phosphate + H+  (cytosol)
   Genes: CHKB or CHKA or ETNK1 or ETNK2
   Evidence: PMID 216713, 9370318 Closed in the default model.

23. MAR00649, EC 3.1.3.75
   ethanolamine-phosphate + H2O => ethanolamine + Pi  (cytosol)
   Genes: PHOSPHO1
   Evidence: PMID 14983068 Closed in the default model.

24. MAR00651, EC 2.7.7.14
   CTP + ethanolamine-phosphate + H+ => CDP-ethanolamine + PPi  (cytosol)
   Genes: PCYT2
   Evidence: PMID 8385107

25. MAR00614, EC 2.7.8.1
   1,2-diacylglycerol-LD-PE pool + CDP-ethanolamine => CMP + H+ + PE-LD pool  (cytosol)
   Genes: CEPT1 or SELENOI
   Evidence: PMID 17132865

26. MAR00642, EC 3.1.4.4
   H2O + PE-LD pool => ethanolamine + H+ + phosphatidate-LD-PE pool  (cytosol)
   Genes: PLD1 or PLD3 or PLD2 or PLD4
   Evidence: PMID 1869526 Closed in the default model.

27. MAR00598, EC 3.1.3.4
   H2O + phosphatidate-LD-PE pool => 1,2-diacylglycerol-LD-PE pool + Pi  (cytosol)
   Genes: PLPP1 or LPIN2 or PLPPR2 or PLPPR4 or PLPPR3 or LPIN3 or LPIN1 or PLPP2 or PLPP5 or PLPP3 or PLPP4
   Evidence: PMID 8403799, 9370313

28. MAR00643, EC 3.1.1.4
   H2O + PE-LD pool => 1-acyl-PE pool + H+ + fatty acid pool  (cytosol)
   Genes: PLA2G10 or PLA2G3 or PLA2G4C or PLA2G4A or PLA2G2D or PLA2G12A or PLA2G5 or PLA2G12B or PLA2G2F or PLA2G4D or PLB1 or PLA2G4F or JMJD7-PLA2G4B or PLA2G1B or PLAAT3 or PLA2G6 or PLA2G2C or PLA2G4E or PLA2G2A or PLA2G2E or PLA2G4B

29. MAR00644, EC 2.3.1.23
   1-acyl-PE pool + acyl-CoA pool => CoA + PE-LD pool  (cytosol)
   Genes: LPCAT2 or LPCAT3 or LPCAT1 or LPCAT4

30. MAR00653, EC 2.1.1.17
   PE-LD pool + SAM => H+ + PE-NME-LD pool + SAH  (cytosol)
   Genes: PEMT

31. MAR00654, EC 2.1.1.17
   PE-NME-LD pool + SAM => H+ + PPE-NME2-LD pool + SAH  (cytosol)
   Genes: PEMT
   Evidence: PMID 12431977

32. MAR00657, EC 2.1.1.17
   PPE-NME2-LD pool + SAM => H+ + PC-LD pool + SAH  (cytosol)
   Genes: PEMT
   Evidence: PMID 12431977

33. MAR00629, EC 3.1.4.4
   H2O + PC-LD pool => choline + H+ + phosphatidate-LD-PC pool  (cytosol)
   Genes: PLD1 or PLD3 or PLD2 or PLD4 or PLD6
   Evidence: PMID 10425394, 10818442, 1869526 Closed in the default model.

34. MAR00630, EC 3.1.1.4
   H2O + PC-LD pool => 2-lysolecithin pool + H+ + fatty acid pool  (cytosol)
   Genes: PLA2G10 or PLA2G3 or PLA2G4C or PLA2G4A or PLA2G2D or PLA2G12A or PLA2G5 or PLA2G12B or PLA2G2F or PLA2G4D or PLB1 or PLA2G4F or JMJD7-PLA2G4B or PLA2G1B or PLAAT3 or PLA2G6 or PLA2G2C or PLA2G4E or PLA2G2A or PLA2G2E or PLA2G4B
   Evidence: PMID 11275266, 14744027, 7356635 Closed in the default model.

35. MAR00632, EC 2.3.1.23
   2-lysolecithin pool + acyl-CoA pool => CoA + PC-LD pool  (cytosol)
   Genes: LPCAT2 or LPCAT3 or LPCAT1 or LPCAT4

36. MAR00634, EC 2.3.1.43
   cholesterol + PC-LD pool => 2-lysolecithin pool + cholesterol-ester pool  (cytosol)
   Genes: LCAT
   Evidence: PMID 4335615, 4340992, 9829992

37. MAR00633, EC 3.1.1.5
   2-lysolecithin pool + H2O => H+ + sn-glycerol-3-PC + fatty acid pool  (cytosol)
   Genes: LYPLA2 or PNPLA6 or PLA2G15 or LGALS13 or CLC or PLA2G4A or LYPLA1 or PNPLA7 or PNPLA8 or PLB1 or ASPG or CLCF1 Closed in the default model.

38. MAR00635, EC 3.1.4.2
   H2O + sn-glycerol-3-PC => choline + H+ + sn-glycerol-3-phosphate  (cytosol)
   Genes: GPCPD1

39. MAR00483, EC 1.1.5.3
   sn-glycerol-3-phosphate [cytosol] + ubiquinone [mitochondria] => DHAP [cytosol] + ubiquinol [mitochondria]
   Genes: GPD2
   Evidence: PMID 11955283, 2115809, 2923620, 3338458, 340460, 8401296, 8549872, 8579375, 9171333, 9244403, 9559543 Closed in the default model.

40. MAR00478, EC 1.1.1.94
   DHAP + H+ + NADPH => NADP+ + sn-glycerol-3-phosphate  (cytosol)
   Genes: GPD1
   Evidence: PMID 16460752 Closed in the default model.

41. MAR00482, EC 1.1.5.3
   FAD + sn-glycerol-3-phosphate => DHAP + FADH2  (cytosol)
   Genes: GPD2 Closed in the default model.

42. MAR00479, EC 1.1.1.8
   DHAP + H+ + NADH => NAD+ + sn-glycerol-3-phosphate  (cytosol)
   Genes: GPD1L or GPD1
   Evidence: PMID 17045662, 7772607 Closed in the default model.

43. Phosphatidyl-CMP: Glycerophosphate Phosphatidyltransferase, EC 2.7.8.11
   sn-glycerol-3-phosphate + CDP-diacylglycerol-CL pool => CMP + H+ + PGP-CL pool  (cytosol)
   Genes: PGS1
   Evidence: PMID 10799718 Closed in the default model.

44. Phosphatidylglycerol Phosphate Phosphatase (Homo Sapiens), EC 3.1.3.27
   H2O + PGP-CL pool => Pi + PG-CL pool  (cytosol)
   Genes: PTPMT1
   Evidence: PMID 10799718

45. Cardiolipin Synthase (Homo Sapiens), EC 2.3.1.21
   PG-CL pool + CDP-diacylglycerol-CL pool => CL pool + CMP + H+  (cytosol)
   Genes: CRLS1
   Evidence: PMID 10799718

46. MAR09805, EC 3.1.4.38
   H2O + sn-glycerol-3-PC => glycerol + H+ + phosphocholine  (cytosol)
   Genes: ENPP6 Closed in the default model.

47. MAR00450, EC 2.7.1.30
   ATP + glycerol => ADP + H+ + sn-glycerol-3-phosphate  (cytosol)
   Genes: GK5 or GK2 or GK or GK3
   Evidence: PMID 15845384, 6316940

48. Glycerophosphocholine Phosphodiesterase, EC 3.1.4.2
   H2O + sn-glycerol-3-PC => choline + H+ + Glycerol 2-Phosphate  (cytosol)
   Genes: GPCPD1
   Evidence: PMID 182119, 3829393

49. MAR07597
   alkyl-glycerone-3-phosphate + 2 H+ + NADPH + fatty acid pool => 2-acyl-1-alkyl-sn-glycero-3-phosphate + H2O + NADP+  (cytosol)

50. MAR00645, EC 3.1.1.5
   1-acyl-PE pool + H2O => H+ + sn-glycerol-3-PE + fatty acid pool  (cytosol)
   Genes: LYPLA2 or PNPLA6 or PLA2G15 or LGALS13 or CLC or PLA2G4A or LYPLA1 or PNPLA7 or PNPLA8 or PLB1 or ASPG or CLCF1

51. MAR00646, EC 3.1.4.2
   H2O + sn-glycerol-3-PE => ethanolamine + H+ + sn-glycerol-3-phosphate  (cytosol)
   Genes: GPCPD1

52. MAR00615, EC 2.7.8.1
   1,2-diacylglycerol-LD-PS pool + CDP-ethanolamine => CMP + H+ + PE-PS-LD pool  (cytosol)
   Genes: CEPT1 or SELENOI
   Evidence: PMID 17132865

53. MAR00616, EC 4.1.1.65
   CO2 + PE-PS-LD pool => H+ + PS-LD pool  (cytosol)
   Genes: PISD
   Evidence: PMID 15052332, 6859873, 9211308

54. MAR00660, EC 3.1.4.4
   H2O + PS-LD pool => H+ + phosphatidate-LD-PS pool + serine  (cytosol)
   Genes: PLD1 or PLD3 or PLD2 or PLD4
   Evidence: PMID 11182251 Closed in the default model.

55. MAR00599, EC 3.1.3.4
   H2O + phosphatidate-LD-PS pool => 1,2-diacylglycerol-LD-PS pool + Pi  (cytosol)
   Genes: PLPP1 or LPIN2 or PLPPR2 or PLPPR4 or PLPPR3 or LPIN3 or LPIN1 or PLPP2 or PLPP5 or PLPP3 or PLPP4
   Evidence: PMID 8403799, 9370313

56. MAR04627, EC 2.1.1.103
   ethanolamine-phosphate + SAM => H+ + N-methylethanolamine-phosphate + SAH  (cytosol)
   Genes: CYP27A1
   Evidence: PMID 2403362 Closed in the default model.

57. MAR04838, EC 2.1.1.103
   N-methylethanolamine-phosphate + SAM => 2 H+ + phosphodimethylethanolamine + SAH  (cytosol)
   Genes: CYP27A1
   Evidence: PMID 2403362 Closed in the default model.

58. MAR04839, EC 2.1.1.103
   phosphodimethylethanolamine + SAM => phosphocholine + SAH  (cytosol)
   Genes: CYP27A1
   Evidence: PMID 2403362 Closed in the default model.

59. MAR00590, EC 2.3.1.51
   1-acylglycerol-3P pool + acyl-CoA pool => CoA + phosphatidate-LD-PE pool  (cytosol)
   Genes: ABHD5 or AGPAT4 or MBOAT2 or AGPAT5 or AGPAT3 or AGPAT2 or MBOAT1 or LCLAT1 or AGPAT1
   Evidence: PMID 16620771 Closed in the default model.

60. MAR00591, EC 2.3.1.51
   1-acylglycerol-3P pool + acyl-CoA pool => CoA + phosphatidate-LD-PS pool  (cytosol)
   Genes: ABHD5 or AGPAT4 or MBOAT2 or AGPAT5 or AGPAT3 or AGPAT2 or MBOAT1 or LCLAT1 or AGPAT1
   Evidence: PMID 16620771

61. MAR00592, EC 2.3.1.51
   1-acylglycerol-3P pool + acyl-CoA pool => CoA + phosphatidate-LD-PI pool  (cytosol)
   Genes: ABHD5 or AGPAT4 or MBOAT2 or AGPAT5 or AGPAT3 or AGPAT2 or MBOAT1 or LCLAT1 or AGPAT1
   Evidence: PMID 16620771 Closed in the default model.

62. MAR00600, EC 3.1.3.4
   H2O + phosphatidate-LD-PI pool => 1,2-diacylglycerol-LD-PI pool + Pi  (cytosol)
   Genes: PLPP1 or LPIN2 or PLPPR2 or PLPPR4 or PLPPR3 or LPIN3 or LPIN1 or PLPP2 or PLPP5 or PLPP3 or PLPP4
   Evidence: PMID 8403799, 9370313 Closed in the default model.

63. Phosphatidate Cytidylyltransferase, EC 2.7.7.41
   CTP + H+ + phosphatidate-LD-PI pool => CDP-diacylglycerol-LD-PI pool + PPi  (cytosol)
   Genes: CDS2 or CDS1

64. MAR00607, EC 2.7.7.41
   CDP-diacylglycerol-LD-PI pool + PPi => CTP + H+ + phosphatidate-LD-PI pool  (cytosol)
   Genes: CDS2 or CDS1
   Evidence: PMID 1330695, 9370329 Closed in the default model.

65. MAR00610, EC 2.7.8.11
   CDP-diacylglycerol-LD-PI pool + inositol => CMP + H+ + PI pool  (cytosol)
   Genes: CDIPT
   Evidence: PMID 9370331

66. MAR00593, EC 2.3.1.51
   1-acylglycerol-3P pool + acyl-CoA pool => CoA + phosphatidate-LD-SM pool  (cytosol)
   Genes: ABHD5 or AGPAT4 or MBOAT2 or AGPAT5 or AGPAT3 or AGPAT2 or MBOAT1 or LCLAT1 or AGPAT1
   Evidence: PMID 16620771

67. MAR00601, EC 3.1.3.4
   H2O + phosphatidate-LD-SM pool => 1,2-diacylglycerol-LD-SM pool + Pi  (cytosol)
   Genes: PLPP1 or LPIN2 or PLPPR2 or PLPPR4 or PLPPR3 or LPIN3 or LPIN1 or PLPP2 or PLPP5 or PLPP3 or PLPP4
   Evidence: PMID 8403799, 9370313

68. MAR00594, EC 2.3.1.51
   1-acylglycerol-3P-bile-PC pool + acyl-CoA-bile-PC pool => CoA + phosphatidate-bile-PC pool  (cytosol)
   Genes: ABHD5 or AGPAT4 or MBOAT2 or AGPAT5 or AGPAT3 or AGPAT2 or MBOAT1 or LCLAT1 or AGPAT1
   Evidence: PMID 16620771

69. MAR00602, EC 3.1.3.4
   H2O + phosphatidate-bile-PC pool => 1,2-diacylglycerol-bile-PC pool + Pi  (cytosol)
   Genes: PLPP1 or LPIN2 or PLPPR2 or PLPPR4 or PLPPR3 or LPIN3 or LPIN1 or PLPP2 or PLPP5 or PLPP3 or PLPP4
   Evidence: PMID 15258914, 17463059

70. MAR00613, EC 2.7.8.11
   CDP-diacylglycerol-LD-PI pool + inositol => CMP + H+ + PI pool  (endoplasmic reticulum)
   Genes: CDIPT
   Evidence: PMID 9370331

71. MAR07591, EC 1.1.1.2
   NADP+ + 1-acylglycerol-3P pool <=> acylglycerone-phosphate + H+ + NADPH  (cytosol)
   Genes: AKR1A1
   Evidence: PMID 7669785

72. MAR07594, EC 2.5.1.26
   acylglycerone-phosphate + Hydroxy Alkyl Chain => alkyl-glycerone-3-phosphate + H+ + fatty acid pool  (peroxisome)
   Genes: AGPS

73. MAR07612, EC 3.1.1.47
   2-acetyl-1-alkyl-sn-glycero-3-phosphocholine + H2O => 1-organyl-2-lyso-sn-glycero-3-phosphocholine + acetate + H+  (extracellular)
   Genes: PLA2G7 Closed in the default model.

74. MAR07755, EC 2.7.1.29
   ATP + glycerone => ADP + DHAP + H+  (extracellular)
   Genes: TKFC

75. MAR08362, EC 2.3.1.6
   acetylcholine + CoA => acetyl-CoA + choline  (nucleus)
   Genes: CHAT Closed in the default model.

76. MAR08421, EC 3.1.1.7, 3.1.1.8
   acetylcholine + H2O => acetate + choline + H+  (extracellular)
   Genes: ACHE or BCHE Closed in the default model.

77. MAR08519, EC 3.1.1.47
   2-acetyl-1-alkyl-sn-glycero-3-phosphocholine + H2O => 1-alkyl-2-lysoglycerol-3-phosphocholine + acetate + H+  (extracellular)
   Genes: PLA2G7 Closed in the default model.

78. MAR08522
   1-radyl-2-acyl-sn-glycero-3-phosphocholine + H2O => 1-alkyl-2-lysoglycerol-3-phosphocholine + H+ + fatty acid pool  (cytosol) Closed in the default model.

79. MAR08521
   1-alkyl-2-lysoglycerol-3-phosphocholine + acetyl-CoA => 2-acetyl-1-alkyl-sn-glycero-3-phosphocholine + CoA  (cytosol)
   Genes: LPCAT2 or LPCAT1 or LPCAT4

80. MAR07611, EC 3.1.1.47
   2-acetyl-1-alkyl-sn-glycero-3-phosphocholine + H2O => 1-organyl-2-lyso-sn-glycero-3-phosphocholine + acetate + H+  (cytosol)
   Genes: PAFAH1B1 or PAFAH1B3 or PAFAH2 or ASPG or PAFAH1B2 Closed in the default model.

81. MAR07613, EC 2.3.1.67
   1-organyl-2-lyso-sn-glycero-3-phosphocholine + acetyl-CoA => 2-acetyl-1-alkyl-sn-glycero-3-phosphocholine + CoA  (cytosol)
   Genes: LPCAT2 or LPCAT1

82. MAR08518, EC 3.1.1.47
   2-acetyl-1-alkyl-sn-glycero-3-phosphocholine + H2O => 1-alkyl-2-lysoglycerol-3-phosphocholine + acetate + H+  (cytosol)
   Genes: PAFAH1B1 or PAFAH1B3 or PAFAH2 or ASPG or PAFAH1B2

83. RE3378C, EC 1.14.14.1
   1-alkyl-2-lysoglycerol-3-phosphocholine + H2O => choline + H+ + 1-Alkyl-Sn-Glycerol 3-Phosphate  (cytosol) Closed in the default model.

84. RE3039C
   acetyl-CoA + 1-Alkyl-Sn-Glycerol 3-Phosphate <=> CoA + 1-Alkyl-2-Acetyl-Sn-Glycerol 3-Phosphate  (cytosol)

85. Alkylacetylglycerophosphatase, EC 3.1.3.59
   H2O + 1-Alkyl-2-Acetyl-Sn-Glycerol 3-Phosphate <=> 1-alkyl-2-acetyl-sn-glycerol + Pi  (cytosol)
   Evidence: PMID 8786821

86. MAR08523, EC 3.1.4.4
   H2O + PC-LD pool => choline + H+ + phosphatidate-LD-PC pool  (Golgi apparatus)
   Genes: PLD1 or PLD3 or PLD2 or PLD4 Closed in the default model.

87. Phosphatidate Cytidylyltransferase, EC 2.7.7.41
   CTP + H+ + phosphatidate-LD-PI pool => PPi + CDP-diacylglycerol-LD-PI pool  (mitochondria)
   Genes: CDS2 or CDS1 Closed in the default model.

88. Diacylglycerol Phosphate Kinase (Homo Sapiens), EC 2.7.1.107
   1,2-diacylglycerol-LD-TAG pool + ATP => ADP + H+ + phosphatidate-LD-TAG pool  (nucleus)
   Genes: DGKZ or DGKI Closed in the default model.

89. Phosphatidylethanolamine N-Methyltransferase, EC 2.1.1.17
   PE-LD pool + 3 SAM => 3 H+ + PC-LD pool + 3 SAH  (endoplasmic reticulum)
   Genes: PEMT
   Evidence: PMID 9989271

90. MAR08525, EC 3.1.4.4
   H2O + PC-LD pool => choline + H+ + phosphatidate-LD-PC pool  (endoplasmic reticulum)
   Genes: PLD1 or PLD3 or PLD2 or PLD4 Closed in the default model.

91. Phosphatidylserine Decarboxylase, EC 4.1.1.65
   H+ + PS-LD pool => CO2 + PE-LD pool  (mitochondria)
   Genes: PISD
   Evidence: PMID 15052331, 9370338

92. Phosphatidylethanolamine N-Methyltransferase, EC 2.1.1.17
   PE-LD pool + 3 SAM => 3 H+ + 3 SAH + PC-LD pool  (mitochondria)
   Genes: PEMT
   Evidence: PMID 9989271

93. Choline Phosphatase, EC 3.1.4.4
   H2O + PC-LD pool => choline + H+ + phosphatidate-LD-PC pool  (mitochondria)
   Genes: PLD1
   Evidence: PMID 11481335, 8530346

94. Alcohol Dehydrogenase (NADP+), EC 1.1.1.2
   alkyl-glycerone-3-phosphate + H+ + NADPH => NADP+ + 1-Alkyl-Sn-Glycerol 3-Phosphate  (cytosol)
   Genes: AKR1A1
   Evidence: PMID 3615425